AGORA2 Treponema denticola ATCC 33520: Fatty acid synthesis
Organism: Treponema denticola ATCC 33520
104 reactions and 4 genes.

1. Fatty-Acid- Coenzyme A Ligase (Tetradecanoate), EC 6.2.1.3
   ATP + Coenzyme A + tetradecanoate (n-C14:0) → AMP + Diphosphate + Tetradecanoyl-CoA (n-C14:0CoA)  (cytosol)
   Genes: HMPREF9722_RS07645 or HMPREF9722_RS05675

2. C160 Fatty Acid Activation, EC 6.2.1.3
   ATP + Coenzyme A + Hexadecanoate (n-C16:0) → AMP + Palmitoyl-CoA (n-C16:0CoA) + Diphosphate  (cytosol)
   Genes: HMPREF9722_RS05675 or HMPREF9722_RS07645

3. Fatty-Acid- Coenzyme A Ligase (Hexadecenoate)
   ATP + Coenzyme A + Hexadecenoate (n-C16:1) ⇌ AMP + Hexadecenoyl-CoA (n-C16:1CoA) + Diphosphate  (cytosol)
   Genes: HMPREF9722_RS05675 or HMPREF9722_RS07645
   MetaNetX MNXR99156

4. C180 Fatty Acid Activation, EC 6.2.1.3
   ATP + Coenzyme A + octadecanoate (n-C18:0) → AMP + Diphosphate + Stearoyl-CoA (n-C18:0CoA)  (cytosol)
   Genes: HMPREF9722_RS05675 or HMPREF9722_RS07645

5. C181 Fatty Acid Activation, EC 6.2.1.3
   ATP + Coenzyme A + octadecenoate (n-C18:1) → AMP + Octadecenoyl-CoA (n-C18:1CoA) + Diphosphate  (cytosol)
   Genes: HMPREF9722_RS05675 or HMPREF9722_RS07645

6. fatty-acid--CoA ligase (ANTEISO15), EC 6.2.1.3
   ATP + Coenzyme A + Fatty acid (Anteiso-C15:0) ⇌ fa4coa,Anteiso-C15:0 CoA Anteisopentadecanoyl-CoA + AMP + Diphosphate  (cytosol)
   Genes: HMPREF9722_RS07645 or HMPREF9722_RS05675
   MetaNetX MNXR27602

7. fatty-acid--CoA ligase (ANTEISO17), EC 6.2.1.3
   ATP + Coenzyme A + Fatty acid (Anteiso-C17:0) ⇌ fa12coa,Anteiso-C17:0 CoA Anteisoheptadecanoyl-CoA + AMP + Diphosphate  (cytosol)
   Genes: HMPREF9722_RS05675 or HMPREF9722_RS07645
   MetaNetX MNXR27605

8. fatty-acid--CoA ligase (ISO14), EC 6.2.1.3
   ATP + Coenzyme A + Fatty acid (Iso-C14:0) ⇌ AMP + fa1coa,Iso-C14:0 CoA Isotetradecanoyl-CoA + Diphosphate  (cytosol)
   Genes: HMPREF9722_RS07645 or HMPREF9722_RS05675
   MetaNetX MNXR27601

9. fatty-acid--CoA ligase (ISO15), EC 6.2.1.3
   ATP + Coenzyme A + Fatty acid (Iso-C15:0) ⇌ AMP + fa3coa,Iso-C15:0 CoA Isopentadecanoyl-CoA + Diphosphate  (cytosol)
   Genes: HMPREF9722_RS05675 or HMPREF9722_RS07645
   MetaNetX MNXR27603

10. fatty-acid--CoA ligase (ISO16), EC 6.2.1.3
   ATP + Coenzyme A + Fatty acid (iso-C16:0) ⇌ AMP + fa6coa,Iso-C16:0 CoA Isohexadecanoyl-CoA + Diphosphate  (cytosol)
   Genes: HMPREF9722_RS07645 or HMPREF9722_RS05675
   MetaNetX MNXR27604

11. fatty-acid--CoA ligase (ISO17), EC 6.2.1.3
   ATP + Coenzyme A + Fatty acid (Iso-C17:0) ⇌ AMP + fa11coa, Iso-C17:0 CoA Isoheptadecanoyl-CoA + Diphosphate  (cytosol)
   Genes: HMPREF9722_RS05675 or HMPREF9722_RS07645
   MetaNetX MNXR27606

12. 3-hydroxyacyl-[acyl-carrier-protein] dehydratase (n-C10:0), EC 4.2.1.59
   (R)-3-Hydroxydecanoyl-[acyl-carrier protein] → Water + trans-Dec-2-enoyl-[acyl-carrier protein]  (cytosol)
   MetaNetX MNXR68167

13. enoyl-[acyl-carrier-protein] reductase (NADH) (n-C10:0), EC 1.3.1.9
   proton + Nicotinamide adenine dinucleotide - reduced + trans-Dec-2-enoyl-[acyl-carrier protein] → Decanoyl-ACP (n-C10:0ACP) + Nicotinamide adenine dinucleotide  (cytosol)
   MetaNetX MNXR68768

14. 3-oxoacyl-[acyl-carrier-protein] synthase (n-C12:0), EC 2.3.1.41
   Decanoyl-ACP (n-C10:0ACP) + proton + Malonyl-[acyl-carrier protein] → 3-Oxododecanoyl-[acyl-carrier protein] + acyl carrier protein + Carbon dioxide  (cytosol)
   Genes: unknown gene and HMPREF9722_RS13165
   MetaNetX MNXR81381

15. 3-oxoacyl-[acyl-carrier-protein] reductase (n-C12:0), EC 1.1.1.100
   3-Oxododecanoyl-[acyl-carrier protein] + proton + Nicotinamide adenine dinucleotide phosphate - reduced ⇌ (R)-3-Hydroxydodecanoyl-[acyl-carrier protein] + Nicotinamide adenine dinucleotide phosphate  (cytosol)
   Genes: HMPREF9722_RS13175
   MetaNetX MNXR68184

16. 3-hydroxyacyl-[acyl-carrier-protein] dehydratase (n-C12:0), EC 4.2.1.59
   (R)-3-Hydroxydodecanoyl-[acyl-carrier protein] → Water + trans-Dodec-2-enoyl-[acyl-carrier protein]  (cytosol)
   MetaNetX MNXR68168

17. enoyl-[acyl-carrier-protein] reductase (NADH) (n-C12:0), EC 1.3.1.9
   proton + Nicotinamide adenine dinucleotide - reduced + trans-Dodec-2-enoyl-[acyl-carrier protein] → Dodecanoyl-ACP (n-C12:0ACP) + Nicotinamide adenine dinucleotide  (cytosol)
   MetaNetX MNXR68770

18. 3-oxoacyl-[acyl-carrier-protein] synthase (n-C14:0), EC 2.3.1.41
   Dodecanoyl-ACP (n-C12:0ACP) + proton + Malonyl-[acyl-carrier protein] → 3-Oxotetradecanoyl-[acyl-carrier protein] + acyl carrier protein + Carbon dioxide  (cytosol)
   Genes: HMPREF9722_RS13165 and unknown gene
   MetaNetX MNXR81382

19. 3-oxoacyl-[acyl-carrier-protein] reductase (n-C14:0), EC 1.1.1.100
   3-Oxotetradecanoyl-[acyl-carrier protein] + proton + Nicotinamide adenine dinucleotide phosphate - reduced ⇌ (R)-3-Hydroxytetradecanoyl-[acyl-carrier protein] + Nicotinamide adenine dinucleotide phosphate  (cytosol)
   Genes: HMPREF9722_RS13175
   MetaNetX MNXR68185

20. 3-hydroxyacyl-[acyl-carrier-protein] dehydratase (n-C14:0), EC 4.2.1.59
   (R)-3-Hydroxytetradecanoyl-[acyl-carrier protein] → Water + trans-Tetradec-2-enoyl-[acyl-carrier protein]  (cytosol)
   MetaNetX MNXR68170

21. enoyl-[acyl-carrier-protein] reductase (NADH) (n-C14:0), EC 1.3.1.9
   proton + Nicotinamide adenine dinucleotide - reduced + trans-Tetradec-2-enoyl-[acyl-carrier protein] → Myristoyl-ACP (n-C14:0ACP) + Nicotinamide adenine dinucleotide  (cytosol)
   MetaNetX MNXR68773

22. 3-oxoacyl-[acyl-carrier-protein] synthase (n-C16:0), EC 2.3.1.41
   proton + Malonyl-[acyl-carrier protein] + Myristoyl-ACP (n-C14:0ACP) → 3-Oxohexadecanoyl-[acyl-carrier protein] + acyl carrier protein + Carbon dioxide  (cytosol)
   Genes: unknown gene and HMPREF9722_RS13165
   MetaNetX MNXR81383

23. 3-oxoacyl-[acyl-carrier-protein] reductase (n-C16:0), EC 1.1.1.100
   3-Oxohexadecanoyl-[acyl-carrier protein] + proton + Nicotinamide adenine dinucleotide phosphate - reduced ⇌ R-3-hydroxypalmitoyl-[acyl-carrier protein] + Nicotinamide adenine dinucleotide phosphate  (cytosol)
   Genes: HMPREF9722_RS13175
   MetaNetX MNXR68186

24. 3-hydroxyacyl-[acyl-carrier-protein] dehydratase (n-C16:0), EC 4.2.1.59
   R-3-hydroxypalmitoyl-[acyl-carrier protein] → Water + trans-Hexadec-2-enoyl-[acyl-carrier protein]  (cytosol)
   MetaNetX MNXR68172

25. enoyl-[acyl-carrier-protein] reductase (NADH) (n-C16:0), EC 1.3.1.9
   proton + Nicotinamide adenine dinucleotide - reduced + trans-Hexadec-2-enoyl-[acyl-carrier protein] → Nicotinamide adenine dinucleotide + Palmitoyl-ACP (n-C16:0ACP)  (cytosol)
   MetaNetX MNXR74372

26. 3-oxoacyl-[acyl-carrier-protein] synthase (n-C18:0), EC 2.3.1.41
   proton + Malonyl-[acyl-carrier protein] + Palmitoyl-ACP (n-C16:0ACP) → 3-Oxooctadecanoyl-[acyl-carrier protein] + acyl carrier protein + Carbon dioxide  (cytosol)
   Genes: HMPREF9722_RS13165 and unknown gene
   MetaNetX MNXR79893

27. 3-oxoacyl-[acyl-carrier-protein] reductase (n-C18:0), EC 1.1.1.100
   3-Oxooctadecanoyl-[acyl-carrier protein] + proton + Nicotinamide adenine dinucleotide phosphate - reduced ⇌ (R)-3-Hydroxyoctadecanoyl-[acyl-carrier protein] + Nicotinamide adenine dinucleotide phosphate  (cytosol)
   Genes: HMPREF9722_RS13175
   MetaNetX MNXR27735

28. 3-hydroxyacyl-[acyl-carrier-protein] dehydratase (n-C18:0), EC 4.2.1.59
   (R)-3-Hydroxyoctadecanoyl-[acyl-carrier protein] → Water + trans-octadec-2-enoyl-[acyl-carrier protein]  (cytosol)
   MetaNetX MNXR27736

29. enoyl-[acyl-carrier-protein] reductase (NADH) (n-C18:0), EC 1.3.1.9
   proton + Nicotinamide adenine dinucleotide - reduced + trans-octadec-2-enoyl-[acyl-carrier protein] → Nicotinamide adenine dinucleotide + Octadecanoyl-ACP (n-C18:0ACP)  (cytosol)
   MetaNetX MNXR27738

30. Fatty-acyl-ACP synthase (n-C14:0ACP), reversed
   acyl carrier protein + Carbon dioxide + Water + Myristoyl-ACP (n-C14:0ACP) + 2 Nicotinamide adenine dinucleotide phosphate → Dodecanoyl-ACP (n-C12:0ACP) + 3 proton + Malonyl-[acyl-carrier protein] + 2 Nicotinamide adenine dinucleotide phosphate - reduced  (cytosol)
   MetaNetX MNXR55397

31. 3-oxoacyl-[acyl-carrier-protein] synthase (n-C10:0), EC 2.3.1.41
   proton + Malonyl-[acyl-carrier protein] + Octanoyl-ACP (n-C8:0ACP) → 3-Oxodecanoyl-[acyl-carrier protein] + acyl carrier protein + Carbon dioxide  (cytosol)
   Genes: unknown gene and HMPREF9722_RS13165
   MetaNetX MNXR81380

32. 3-oxoacyl-[acyl-carrier-protein] reductase (n-C10:0), EC 1.1.1.100
   3-Oxodecanoyl-[acyl-carrier protein] + proton + Nicotinamide adenine dinucleotide phosphate - reduced ⇌ (R)-3-Hydroxydecanoyl-[acyl-carrier protein] + Nicotinamide adenine dinucleotide phosphate  (cytosol)
   Genes: HMPREF9722_RS13175
   MetaNetX MNXR68183

33. 10-methyl-undecanoyl-ACPmalonyl-[acyl-carrier-protein] C-acyltransferase (decarboxylating), EC 2.3.1.41
   10-methyl-undecanoyl-ACP + proton + Malonyl-[acyl-carrier protein] → 12-methyl-3-oxo-tridecanoyl-ACP + acyl carrier protein + Carbon dioxide  (cytosol)
   Genes: unknown gene and HMPREF9722_RS13165
   MetaNetX MNXR47572

34. 12-methyl-3-oxo-tridecanoyl-ACPNADP+ oxidoreductase, EC 1.1.1.100
   12-methyl-3-oxo-tridecanoyl-ACP + proton + Nicotinamide adenine dinucleotide phosphate - reduced ⇌ 12-methyl-3-hydroxy-tridecanoyl-ACP + Nicotinamide adenine dinucleotide phosphate  (cytosol)
   Genes: HMPREF9722_RS13175
   MetaNetX MNXR27700

35. 10-methyl-dodecanoyl-ACPmalonyl-[acyl-carrier-protein] C-acyltransferase (decarboxylating), EC 2.3.1.41
   10-methyl-dodecanoyl-ACP + proton + Malonyl-[acyl-carrier protein] → 12-methyl-3-oxo-tetra-decanoyl-ACP + acyl carrier protein + Carbon dioxide  (cytosol)
   Genes: unknown gene and HMPREF9722_RS13165
   MetaNetX MNXR47558

36. 12-methyl-3-oxo-tetra-decanoyl-ACPNADP+ oxidoreductase, EC 1.1.1.100
   12-methyl-3-oxo-tetra-decanoyl-ACP + proton + Nicotinamide adenine dinucleotide phosphate - reduced ⇌ 12-methyl-3-hydroxy-tetra-decanoyl-ACP + Nicotinamide adenine dinucleotide phosphate  (cytosol)
   Genes: HMPREF9722_RS13175
   MetaNetX MNXR27650

37. 12-methyl-3-hydroxy-tetra-decanoyl-ACP hydro-lyase, EC 4.2.1.59
   12-methyl-3-hydroxy-tetra-decanoyl-ACP → 12-methyl-trans-tetra-dec-2-enoyl-ACP + Water  (cytosol)
   MetaNetX MNXR27651

38. 12mtmrs2eACP[c][e]:nad[c]P+ oxidoreductase (A-specific), EC 1.3.1.10
   12-methyl-trans-tetra-dec-2-enoyl-ACP + proton + Nicotinamide adenine dinucleotide phosphate - reduced → 12-methyl-tetra-decanoyl-ACP + Nicotinamide adenine dinucleotide phosphate  (cytosol)
   MetaNetX MNXR27652

39. 12-methyl-tetra-decanoyl-ACPmalonyl-[acyl-carrier-protein] C-acyltransferase (decarboxylating), EC 2.3.1.41
   12-methyl-tetra-decanoyl-ACP + proton + Malonyl-[acyl-carrier protein] → 14-methyl-3-oxo-hexa-decanoyl-ACP + acyl carrier protein + Carbon dioxide  (cytosol)
   Genes: HMPREF9722_RS13165 and unknown gene
   MetaNetX MNXR47559

40. 14-methyl-3-oxo-hexa-decanoyl-ACPNADP+ oxidoreductase, EC 1.1.1.100
   14-methyl-3-oxo-hexa-decanoyl-ACP + proton + Nicotinamide adenine dinucleotide phosphate - reduced ⇌ 14-methyl-3-hydroxy-hexa-decanoyl-ACP + Nicotinamide adenine dinucleotide phosphate  (cytosol)
   Genes: HMPREF9722_RS13175
   MetaNetX MNXR27654

41. 14-methyl-3-hydroxy-hexa-decanoyl-ACP hydro-lyase, EC 4.2.1.59
   14-methyl-3-hydroxy-hexa-decanoyl-ACP → 14-methyl-trans-hexa-dec-2-enoyl-ACP + Water  (cytosol)
   MetaNetX MNXR27655

42. 14mtpalm2eACP[c][e]:nad[c]P+ oxidoreductase (A-specific), EC 1.3.1.10
   14-methyl-trans-hexa-dec-2-enoyl-ACP + proton + Nicotinamide adenine dinucleotide phosphate - reduced → 14-methyl-hexa-decanoyl-ACP + Nicotinamide adenine dinucleotide phosphate  (cytosol)
   MetaNetX MNXR27656

43. 11-methyl-dodecanoyl-ACPmalonyl-[acyl-carrier-protein] C-acyltransferase (decarboxylating), EC 2.3.1.41
   11-methyl-dodecanoyl-ACP + proton + Malonyl-[acyl-carrier protein] → 13-methyl-3-oxo-tetra-decanoyl-ACP + acyl carrier protein + Carbon dioxide  (cytosol)
   Genes: unknown gene and HMPREF9722_RS13165
   MetaNetX MNXR47565

44. 13-methyl-3-oxo-tetra-decanoyl-ACPNADP+ oxidoreductase, EC 1.1.1.100
   13-methyl-3-oxo-tetra-decanoyl-ACP + proton + Nicotinamide adenine dinucleotide phosphate - reduced ⇌ 13-methyl-3-hydroxy-tetra-decanoyl-ACP + Nicotinamide adenine dinucleotide phosphate  (cytosol)
   Genes: HMPREF9722_RS13175
   MetaNetX MNXR27675

45. 13-methyl-3-hydroxy-tetra-decanoyl-ACP hydro-lyase, EC 4.2.1.59
   13-methyl-3-hydroxy-tetra-decanoyl-ACP → 13-methyl-trans-tetra-dec-2-enoyl-ACP + Water  (cytosol)
   MetaNetX MNXR27676

46. 13mtmrs2eACP[c][e]:nad[c]P+ oxidoreductase (A-specific), EC 1.3.1.10
   13-methyl-trans-tetra-dec-2-enoyl-ACP + proton + Nicotinamide adenine dinucleotide phosphate - reduced → 13-methyl-tetra-decanoyl-ACP + Nicotinamide adenine dinucleotide phosphate  (cytosol)
   MetaNetX MNXR27677

47. 13-methyl-tetra-decanoyl-ACPmalonyl-[acyl-carrier-protein] C-acyltransferase (decarboxylating), EC 2.3.1.41
   13-methyl-tetra-decanoyl-ACP + proton + Malonyl-[acyl-carrier protein] → 15-methyl-3-oxo-hexa-decanoyl-ACP + acyl carrier protein + Carbon dioxide  (cytosol)
   Genes: HMPREF9722_RS13165 and unknown gene
   MetaNetX MNXR47566

48. 15-methyl-3-oxo-hexa-decanoyl-ACPNADP+ oxidoreductase, EC 1.1.1.100
   15-methyl-3-oxo-hexa-decanoyl-ACP + proton + Nicotinamide adenine dinucleotide phosphate - reduced ⇌ 15-methyl-3-hydroxy-hexa-decanoyl-ACP + Nicotinamide adenine dinucleotide phosphate  (cytosol)
   Genes: HMPREF9722_RS13175
   MetaNetX MNXR27679

49. 15-methyl-3-hydroxy-hexa-decanoyl-ACP hydro-lyase, EC 4.2.1.59
   15-methyl-3-hydroxy-hexa-decanoyl-ACP → 15-methyl-trans-hexa-dec-2-enoyl-ACP + Water  (cytosol)
   MetaNetX MNXR27680

50. 15mtpalm2eACP[c][e]:nad[c]P+ oxidoreductase (A-specific), EC 1.3.1.10
   15-methyl-trans-hexa-dec-2-enoyl-ACP + proton + Nicotinamide adenine dinucleotide phosphate - reduced → 15-methyl-hexa-decanoyl-ACP + Nicotinamide adenine dinucleotide phosphate  (cytosol)
   MetaNetX MNXR27681

51. 12-methyl-tridecanoyl-ACPmalonyl-[acyl-carrier-protein] C-acyltransferase (decarboxylating), EC 2.3.1.41
   12-methyl-tridecanoyl-ACP + proton + Malonyl-[acyl-carrier protein] → 14-methyl-3-oxo-pentadecanoyl-ACP + acyl carrier protein + Carbon dioxide  (cytosol)
   Genes: HMPREF9722_RS13165 and unknown gene
   MetaNetX MNXR47573

52. 14-methyl-3-oxo-pentadecanoyl-ACPNADP+ oxidoreductase, EC 1.1.1.100
   14-methyl-3-oxo-pentadecanoyl-ACP + proton + Nicotinamide adenine dinucleotide phosphate - reduced ⇌ 14-methyl-3-hydroxy-pentadecanoyl-ACP + Nicotinamide adenine dinucleotide phosphate  (cytosol)
   Genes: HMPREF9722_RS13175
   MetaNetX MNXR27704

53. 2-methylpropionyl-ACPmalonyl-[acyl-carrier-protein] C-acyltransferase (decarboxylating), EC 2.3.1.41
   2-methylpropionyl-ACP,isobutyryl-ACP + proton + Malonyl-[acyl-carrier protein] → 4-methyl-3-oxo-pentanoyl-ACP + acyl carrier protein + Carbon dioxide  (cytosol)
   Genes: unknown gene and HMPREF9722_RS13165
   MetaNetX MNXR47568

54. 4-methyl-3-oxo-pentanoyl-ACPNADP+ oxidoreductase, EC 1.1.1.100
   4-methyl-3-oxo-pentanoyl-ACP + proton + Nicotinamide adenine dinucleotide phosphate - reduced ⇌ 4-methyl-3-hydroxy-pentanoyl-ACP + Nicotinamide adenine dinucleotide phosphate  (cytosol)
   Genes: HMPREF9722_RS13175
   MetaNetX MNXR27684

55. 3-methylbutanoyl-ACPmalonyl-[acyl-carrier-protein] C-acyltransferase (decarboxylating), EC 2.3.1.41
   3-methylbutanoyl-ACP,isovaleryl-ACP + proton + Malonyl-[acyl-carrier protein] → 5-methyl-3-oxo-hexanoyl-ACP + acyl carrier protein + Carbon dioxide  (cytosol)
   Genes: HMPREF9722_RS13165 and unknown gene
   MetaNetX MNXR47561

56. 5-methyl-3-oxo-hexanoyl-ACPNADP+ oxidoreductase, EC 1.1.1.100
   5-methyl-3-oxo-hexanoyl-ACP + proton + Nicotinamide adenine dinucleotide phosphate - reduced ⇌ 5-methyl-3-hydroxy-hexanoyl-ACP + Nicotinamide adenine dinucleotide phosphate  (cytosol)
   Genes: HMPREF9722_RS13175
   MetaNetX MNXR27659

57. 5-methyl-3-hydroxy-hexanoyl-ACP hydro-lyase, EC 4.2.1.59
   5-methyl-3-hydroxy-hexanoyl-ACP → 5-methyl-trans-hex-2-enoyl-ACP + Water  (cytosol)
   MetaNetX MNXR27660

58. 5mthex2eACP[c][e]:nad[c]P+ oxidoreductase (A-specific), EC 1.3.1.10
   5-methyl-trans-hex-2-enoyl-ACP + proton + Nicotinamide adenine dinucleotide phosphate - reduced → 5-methyl-hexanoyl-ACP + Nicotinamide adenine dinucleotide phosphate  (cytosol)
   MetaNetX MNXR27661

59. 5-methyl-hexanoyl-ACPmalonyl-[acyl-carrier-protein] C-acyltransferase (decarboxylating), EC 2.3.1.41
   5-methyl-hexanoyl-ACP + proton + Malonyl-[acyl-carrier protein] → 7-methyl-3-oxo-octanoyl-ACP + acyl carrier protein + Carbon dioxide  (cytosol)
   Genes: unknown gene and HMPREF9722_RS13165
   MetaNetX MNXR47562

60. 7-methyl-3-oxo-octanoyl-ACPNADP+ oxidoreductase, EC 1.1.1.100
   7-methyl-3-oxo-octanoyl-ACP + proton + Nicotinamide adenine dinucleotide phosphate - reduced ⇌ 7-methyl-3-hydroxy-octanoyl-ACP + Nicotinamide adenine dinucleotide phosphate  (cytosol)
   Genes: HMPREF9722_RS13175
   MetaNetX MNXR27663

61. 7-methyl-3-hydroxy-octanoyl-ACP hydro-lyase, EC 4.2.1.59
   7-methyl-3-hydroxy-octanoyl-ACP → 7-methyl-trans-oct-2-enoyl-ACP + Water  (cytosol)
   MetaNetX MNXR27664

62. 7mtoct2eACP[c][e]:nad[c]P+ oxidoreductase (A-specific), EC 1.3.1.10
   7-methyl-trans-oct-2-enoyl-ACP + proton + Nicotinamide adenine dinucleotide phosphate - reduced → 7-methyl-octanoyl-ACP + Nicotinamide adenine dinucleotide phosphate  (cytosol)
   MetaNetX MNXR27665

63. 7-methyl-octanoyl-ACPmalonyl-[acyl-carrier-protein] C-acyltransferase (decarboxylating), EC 2.3.1.41
   7-methyl-octanoyl-ACP + proton + Malonyl-[acyl-carrier protein] → 9-methyl-3-oxo-decanoyl-ACP + acyl carrier protein + Carbon dioxide  (cytosol)
   Genes: HMPREF9722_RS13165 and unknown gene
   MetaNetX MNXR47563

64. 9-methyl-3-oxo-decanoyl-ACPNADP+ oxidoreductase, EC 1.1.1.100
   9-methyl-3-oxo-decanoyl-ACP + proton + Nicotinamide adenine dinucleotide phosphate - reduced ⇌ 9-methyl-3-hydroxy-decanoyl-ACP + Nicotinamide adenine dinucleotide phosphate  (cytosol)
   Genes: HMPREF9722_RS13175
   MetaNetX MNXR27667

65. 9-methyl-3-hydroxy-decanoyl-ACP hydro-lyase, EC 4.2.1.59
   9-methyl-3-hydroxy-decanoyl-ACP → 9-methyl-trans-dec-2-enoyl-ACP + Water  (cytosol)
   MetaNetX MNXR27668

66. 9mtdec2eACP[c][e]:nad[c]P+ oxidoreductase (A-specific, EC 1.3.1.10
   9-methyl-trans-dec-2-enoyl-ACP + proton + Nicotinamide adenine dinucleotide phosphate - reduced → 9-methyl-decanoyl-ACP + Nicotinamide adenine dinucleotide phosphate  (cytosol)
   MetaNetX MNXR27669

67. 9-methyl-decanoyl-ACPmalonyl-[acyl-carrier-protein] C-acyltransferase (decarboxylating), EC 2.3.1.41
   9-methyl-decanoyl-ACP + proton + Malonyl-[acyl-carrier protein] → 11-methyl-3-oxo-dodecanoyl-ACP + acyl carrier protein + Carbon dioxide  (cytosol)
   Genes: unknown gene and HMPREF9722_RS13165
   MetaNetX MNXR47564

68. 11-methyl-3-oxo-dodecanoyl-ACPNADP+ oxidoreductase, EC 1.1.1.100
   11-methyl-3-oxo-dodecanoyl-ACP + proton + Nicotinamide adenine dinucleotide phosphate - reduced ⇌ 11-methyl-3-hydroxy-dodecanoyl-ACP + Nicotinamide adenine dinucleotide phosphate  (cytosol)
   Genes: HMPREF9722_RS13175
   MetaNetX MNXR27671

69. 11-methyl-3-hydroxy-dodecanoyl-ACP hydro-lyase, EC 4.2.1.59
   11-methyl-3-hydroxy-dodecanoyl-ACP → 11-methyl-trans-dodec-2-enoyl-ACP + Water  (cytosol)
   MetaNetX MNXR27672

70. 11mtddec2eACP[c][e]:nad[c]P+ oxidoreductase (A-specific), EC 1.3.1.10
   11-methyl-trans-dodec-2-enoyl-ACP + proton + Nicotinamide adenine dinucleotide phosphate - reduced → 11-methyl-dodecanoyl-ACP + Nicotinamide adenine dinucleotide phosphate  (cytosol)
   MetaNetX MNXR27673

71. 4-methyl-3-oxo-hexanoyl-ACPmalonyl-[acyl-carrier-protein] C-acyltransferase (decarboxylating), EC 2.3.1.41
   2-methylbutanoyl-ACP,2-methylbutyryl-ACP + proton + Malonyl-[acyl-carrier protein] → 4-methyl-3-oxo-hexanoyl-ACP + acyl carrier protein + Carbon dioxide  (cytosol)
   Genes: HMPREF9722_RS13165 and unknown gene
   MetaNetX MNXR47554

72. 4-methyl-3-oxo-hexanoyl-ACPNADP+ oxidoreductase, EC 1.1.1.100
   4-methyl-3-oxo-hexanoyl-ACP + proton + Nicotinamide adenine dinucleotide phosphate - reduced ⇌ 4-methyl-3-hydroxy-hexanoyl-ACP + Nicotinamide adenine dinucleotide phosphate  (cytosol)
   Genes: HMPREF9722_RS13175
   MetaNetX MNXR27634

73. 4-methyl-3-hydroxy-hexanoyl-ACP hydro-lyase, EC 4.2.1.59
   4-methyl-3-hydroxy-hexanoyl-ACP → 4-methyl-trans-hex-2-enoyl-ACP + Water  (cytosol)
   MetaNetX MNXR27635

74. 4mthex2eACP[c][e]:nad[c]P+ oxidoreductase (A-specific), EC 1.3.1.10
   4-methyl-trans-hex-2-enoyl-ACP + proton + Nicotinamide adenine dinucleotide phosphate - reduced → 4-methyl-hexanoyl-ACP + Nicotinamide adenine dinucleotide phosphate  (cytosol)
   MetaNetX MNXR27636

75. 4-methyl-hexanoyl-ACPmalonyl-[acyl-carrier-protein] C-acyltransferase (decarboxylating), EC 2.3.1.41
   4-methyl-hexanoyl-ACP + proton + Malonyl-[acyl-carrier protein] → 6-methyl-3-oxo-octanoyl-ACP + acyl carrier protein + Carbon dioxide  (cytosol)
   Genes: HMPREF9722_RS13165 and unknown gene
   MetaNetX MNXR47555

76. 6-methyl-3-oxo-octanoyl-ACPNADP+ oxidoreductase, EC 1.1.1.100
   6-methyl-3-oxo-octanoyl-ACP + proton + Nicotinamide adenine dinucleotide phosphate - reduced ⇌ 6-methyl-3-hydroxy-octanoyl-ACP + Nicotinamide adenine dinucleotide phosphate  (cytosol)
   Genes: HMPREF9722_RS13175
   MetaNetX MNXR27638

77. 6-methyl-3-hydroxy-octanoyl-ACP hydro-lyase, EC 4.2.1.59
   6-methyl-3-hydroxy-octanoyl-ACP → 6-methyl-trans-oct-2-enoyl-ACP + Water  (cytosol)
   MetaNetX MNXR27639

78. 6mtoct2eACP[c][e]:nad[c]P+ oxidoreductase (A-specific), EC 1.3.1.10
   6-methyl-trans-oct-2-enoyl-ACP + proton + Nicotinamide adenine dinucleotide phosphate - reduced → 6-methyl-octanoyl-ACP + Nicotinamide adenine dinucleotide phosphate  (cytosol)
   MetaNetX MNXR27640

79. 6-methyl-octanoyl-ACPmalonyl-[acyl-carrier-protein] C-acyltransferase (decarboxylating), EC 2.3.1.41
   6-methyl-octanoyl-ACP + proton + Malonyl-[acyl-carrier protein] → 8-methyl-3-oxo-decanoyl-ACP + acyl carrier protein + Carbon dioxide  (cytosol)
   Genes: HMPREF9722_RS13165 and unknown gene
   MetaNetX MNXR47556

80. 8-methyl-3-oxo-decanoyl-ACPNADP+ oxidoreductase, EC 1.1.1.100
   8-methyl-3-oxo-decanoyl-ACP + proton + Nicotinamide adenine dinucleotide phosphate - reduced ⇌ 8-methyl-3-hydroxy-decanoyl-ACP + Nicotinamide adenine dinucleotide phosphate  (cytosol)
   Genes: HMPREF9722_RS13175
   MetaNetX MNXR27642

81. 8-methyl-3-hydroxy-decanoyl-ACP hydro-lyase, EC 4.2.1.59
   8-methyl-3-hydroxy-decanoyl-ACP → 8-methyl-trans-dec-2-enoyl-ACP + Water  (cytosol)
   MetaNetX MNXR27643

82. 8mtdec2eACP[c][e]:nad[c]P+ oxidoreductase (A-specific), EC 1.3.1.10
   8-methyl-trans-dec-2-enoyl-ACP + proton + Nicotinamide adenine dinucleotide phosphate - reduced → 8-methyl-decanoyl-ACP + Nicotinamide adenine dinucleotide phosphate  (cytosol)
   MetaNetX MNXR27644

83. 8-methyl-decanoyl-ACPmalonyl-[acyl-carrier-protein] C-acyltransferase (decarboxylating), EC 2.3.1.41
   8-methyl-decanoyl-ACP + proton + Malonyl-[acyl-carrier protein] → 10-methyl-3-oxo-dodecanoyl-ACP + acyl carrier protein + Carbon dioxide  (cytosol)
   Genes: unknown gene and HMPREF9722_RS13165
   MetaNetX MNXR47557

84. 10-methyl-3-oxo-dodecanoyl-ACPNADP+ oxidoreductase, EC 1.1.1.100
   10-methyl-3-oxo-dodecanoyl-ACP + proton + Nicotinamide adenine dinucleotide phosphate - reduced ⇌ 10-methyl-3-hydroxy-dodecanoyl-ACP + Nicotinamide adenine dinucleotide phosphate  (cytosol)
   Genes: HMPREF9722_RS13175
   MetaNetX MNXR27646

85. 10-methyl-3-hydroxy-dodecanoyl-ACP hydro-lyase, EC 4.2.1.59
   10-methyl-3-hydroxy-dodecanoyl-ACP → 10-methyl-trans-dodec-2-enoyl-ACP + Water  (cytosol)
   MetaNetX MNXR27647

86. 10mtddec2eACP[c][e]:nad[c]P+ oxidoreductase (A-specific), EC 1.3.1.10
   10-methyl-trans-dodec-2-enoyl-ACP + proton + Nicotinamide adenine dinucleotide phosphate - reduced → 10-methyl-dodecanoyl-ACP + Nicotinamide adenine dinucleotide phosphate  (cytosol)
   MetaNetX MNXR27648

87. 4-methyl-pentanoyl-ACPmalonyl-[acyl-carrier-protein] C-acyltransferase (decarboxylating), EC 2.3.1.41
   4-methyl-pentanoyl-ACP + proton + Malonyl-[acyl-carrier protein] → 6-methyl-3-oxo-heptanoyl-ACP + acyl carrier protein + Carbon dioxide  (cytosol)
   Genes: HMPREF9722_RS13165 and unknown gene
   MetaNetX MNXR47569

88. 6-methyl-3-oxo-heptanoyl-ACPNADP+ oxidoreductase, EC 1.1.1.100
   6-methyl-3-oxo-heptanoyl-ACP + proton + Nicotinamide adenine dinucleotide phosphate - reduced ⇌ 6-methyl-3-hydroxy-heptanoyl-ACP + Nicotinamide adenine dinucleotide phosphate  (cytosol)
   Genes: HMPREF9722_RS13175
   MetaNetX MNXR27688

89. 3-oxoacyl-[acyl-carrier-protein] synthase (n-C6:0), EC 2.3.1.41
   Butyryl-ACP (n-C4:0ACP) + proton + Malonyl-[acyl-carrier protein] → 3-Oxohexanoyl-[acyl-carrier protein] + acyl carrier protein + Carbon dioxide  (cytosol)
   Genes: unknown gene and HMPREF9722_RS13165
   MetaNetX MNXR81385

90. 3-oxoacyl-[acyl-carrier-protein] reductase (n-C6:0), EC 1.1.1.100
   3-Oxohexanoyl-[acyl-carrier protein] + proton + Nicotinamide adenine dinucleotide phosphate - reduced ⇌ (R)-3-Hydroxyhexanoyl-[acyl-carrier protein] + Nicotinamide adenine dinucleotide phosphate  (cytosol)
   Genes: HMPREF9722_RS13175
   MetaNetX MNXR68190

91. 3-hydroxyacyl-[acyl-carrier-protein] dehydratase (n-C6:0), EC 4.2.1.59
   (R)-3-Hydroxyhexanoyl-[acyl-carrier protein] → Water + trans-Hex-2-enoyl-[acyl-carrier protein]  (cytosol)
   MetaNetX MNXR68177

92. enoyl-[acyl-carrier-protein] reductase (NADH) (n-C6:0), EC 1.3.1.9
   proton + Nicotinamide adenine dinucleotide - reduced + trans-Hex-2-enoyl-[acyl-carrier protein] → Hexanoyl-ACP (n-C6:0ACP) + Nicotinamide adenine dinucleotide  (cytosol)
   MetaNetX MNXR68780

93. 3-oxoacyl-[acyl-carrier-protein] synthase (n-C8:0), EC 2.3.1.41
   proton + Hexanoyl-ACP (n-C6:0ACP) + Malonyl-[acyl-carrier protein] → 3-Oxooctanoyl-[acyl-carrier protein] + acyl carrier protein + Carbon dioxide  (cytosol)
   Genes: unknown gene and HMPREF9722_RS13165
   MetaNetX MNXR81386

94. 3-oxoacyl-[acyl-carrier-protein] reductase (n-C8:0), EC 1.1.1.100
   3-Oxooctanoyl-[acyl-carrier protein] + proton + Nicotinamide adenine dinucleotide phosphate - reduced ⇌ (R)-3-Hydroxyoctanoyl-[acyl-carrier protein] + Nicotinamide adenine dinucleotide phosphate  (cytosol)
   Genes: HMPREF9722_RS13175
   MetaNetX MNXR68191

95. 3-hydroxyacyl-[acyl-carrier-protein] dehydratase (n-C8:0), EC 4.2.1.59
   (R)-3-Hydroxyoctanoyl-[acyl-carrier protein] → Water + trans-Oct-2-enoyl-[acyl-carrier protein]  (cytosol)
   MetaNetX MNXR68178

96. enoyl-[acyl-carrier-protein] reductase (NADH) (n-C8:0), EC 1.3.1.9
   proton + Nicotinamide adenine dinucleotide - reduced + trans-Oct-2-enoyl-[acyl-carrier protein] → Nicotinamide adenine dinucleotide + Octanoyl-ACP (n-C8:0ACP)  (cytosol)
   MetaNetX MNXR68782

97. 6-methyl-heptanoyl-ACPmalonyl-[acyl-carrier-protein] C-acyltransferase (decarboxylating), EC 2.3.1.41
   6-methyl-heptanoyl-ACP + proton + Malonyl-[acyl-carrier protein] → 8-methyl-3-oxo-nonanoyl-ACP + acyl carrier protein + Carbon dioxide  (cytosol)
   Genes: unknown gene and HMPREF9722_RS13165
   MetaNetX MNXR47570

98. 8-methyl-3-oxo-nonanoyl-ACPNADP+ oxidoreductase, EC 1.1.1.100
   8-methyl-3-oxo-nonanoyl-ACP + proton + Nicotinamide adenine dinucleotide phosphate - reduced ⇌ 8-methyl-3-hydroxy-nonanoyl-ACP + Nicotinamide adenine dinucleotide phosphate  (cytosol)
   Genes: HMPREF9722_RS13175
   MetaNetX MNXR27692

99. 8-methyl-nonanoyl-ACPmalonyl-[acyl-carrier-protein] C-acyltransferase (decarboxylating), EC 2.3.1.41
   8-methyl-nonanoyl-ACP + proton + Malonyl-[acyl-carrier protein] → 10-methyl-3-oxo-undecanoyl-ACP + acyl carrier protein + Carbon dioxide  (cytosol)
   Genes: unknown gene and HMPREF9722_RS13165
   MetaNetX MNXR47571

100. 10-methyl-3-oxo-undecanoyl-ACPNADP+ oxidoreductase, EC 1.1.1.100
   10-methyl-3-oxo-undecanoyl-ACP + proton + Nicotinamide adenine dinucleotide phosphate - reduced ⇌ 10-methyl-3-hydroxy-undecanoyl-ACP + Nicotinamide adenine dinucleotide phosphate  (cytosol)
   Genes: HMPREF9722_RS13175
   MetaNetX MNXR27696

101. beta-ketoacyl-ACP synthase, EC 2.3.1.41
   Acetyl-ACP + proton + Malonyl-[acyl-carrier protein] → acyl carrier protein + Acetoacetyl-ACP + Carbon dioxide  (cytosol)
   Genes: HMPREF9722_RS13165 and unknown gene
   MetaNetX MNXR83172

102. 3-oxoacyl-[acyl-carrier-protein] reductase (n-C4:0), EC 1.1.1.100
   Acetoacetyl-ACP + proton + Nicotinamide adenine dinucleotide phosphate - reduced ⇌ (3R)-3-Hydroxyacyl-[acyl-carrier protein] + Nicotinamide adenine dinucleotide phosphate  (cytosol)
   Genes: HMPREF9722_RS13175
   MetaNetX MNXR74285

103. 3-hydroxyacyl-[acyl-carrier-protein] dehydratase (n-C4:0), EC 4.2.1.59
   (3R)-3-Hydroxyacyl-[acyl-carrier protein] → But-2-enoyl-[acyl-carrier protein] + Water  (cytosol)
   MetaNetX MNXR71008

104. enoyl-[acyl-carrier-protein] reductase (NADH) (n-C4:0), EC 1.3.1.9
   But-2-enoyl-[acyl-carrier protein] + proton + Nicotinamide adenine dinucleotide - reduced → Butyryl-ACP (n-C4:0ACP) + Nicotinamide adenine dinucleotide  (cytosol)